One subsystem of AAA024D14 (joshamilton/Hamilton_acI_2017), a genome-scale metabolic model of an organism or community that the file does not name: 14 reactions and 10 genes.
The model file names no subsystems; reactions are grouped by the subsystem or pathway that their identifiers have in BiGG, VMH, KEGG or MetaCyc, so a group may be only a fragment of its pathway.

reaction | equation | compartment | EC | gene rule | PMID
Carbamoyl-phosphate:L-aspartate carbamoyltransferase | L-Aspartate + Carbamoylphosphate -> N-Carbamoyl-L-aspartate | cytosol | 2.1.3.2 | AAA024D14_CDS_1366 | -
(S)-Dihydroorotate amidohydrolase | S-Dihydroorotate <-> N-Carbamoyl-L-aspartate | cytosol | 3.5.2.3 | AAA024D14_CDS_1365 | -
Orotidine-5'-phosphate carboxy-lyase | Orotidylic acid -> UMP | cytosol | 4.1.1.23 | AAA024D14_CDS_1360 | -
Uridine 5'-monophosphate phosphohydrolase | UMP -> Uridine | cytosol | 3.1.3.5 | AAA024D14_CDS_965 | -
UMP:pyrophosphate phosphoribosyltransferase | Uracil + PRPP -> UMP | cytosol | 2.4.2.9 | AAA024D14_CDS_1367 and AAA024D14_CDS_1367 | -
(S)-Dihydroorotate:oxygen oxidoreductase | S-Dihydroorotate -> Orotate | cytosol | 1.3.3.1, 1.3.98.1 | AAA024D14_CDS_1362 and AAA024D14_CDS_1361 | -
Cytidine-5'-monophosphate phosphohydrolase | CMP -> Cytidine | cytosol | 3.1.3.5, 3.1.3.91 | AAA024D14_CDS_965 | -
Cytidine aminohydrolase | Cytidine -> Uridine | cytosol | 3.5.4.5 | AAA024D14_CDS_1056 | -
2'-Deoxycytidine 5'-monophosphate phosphohydrolase | dCMP -> Deoxycytidine | cytosol | 3.1.3.-, 3.1.3.5 | AAA024D14_CDS_965 | -
Deoxycytidine aminohydrolase | Deoxycytidine -> Deoxyuridine | cytosol | 3.5.4.14, 3.5.4.5 | AAA024D14_CDS_1056 | -
5'-nucleotidase (dUMP) | dUMP -> Deoxyuridine | cytosol | 3.1.3.5 | AAA024D14_CDS_965 | -
TRDR | trdox <-> trdrd | cytosol | 1.6.4.5, 1.8.1.9 | AAA024D14_CDS_928 | -
Thymidylate 5'-phosphohydrolase | dTMP -> Thymidine | cytosol | 3.1.3.35, 3.1.3.5 | AAA024D14_CDS_965 | -
Thymidine:orthophosphate deoxyribosyltransferase | Thymidine <-> Thymine + deoxyribose-1-phosphate | cytosol | 2.4.2.2, 2.4.2.4 | AAA024D14_CDS_1057 | -

Subsystem: Pyrimidine metabolism